A KEGG organism pathway
Organism: Streptomyces sp. SirexAA-E (Prokaryotes > Bacteria > Actinomycetota > Streptomyces)
The steps and any description are KEGG's general ones. This genome's genes are matched to them by orthology.

Reactions:
* UDP-glucose <=> UDP-glucuronate. UDP-glucose + H2O + 2 NAD+ <=> UDP-glucuronate + 2 NADH + 2 H+ (R00286, EC 1.1.1.22). Catalysed by UDPglucose 6-dehydrogenase: SACTE_2519, SACTE_3119.
* D-Xylulose <=> D-Xylulose 5-phosphate. ATP + D-Xylulose <=> ADP + D-Xylulose 5-phosphate (R01639, EC 2.7.1.17). Catalysed by xylulokinase: SACTE_1916, SACTE_5827.
* Pectin => Pectate. Pectin + n H2O <=> n Methanol + Pectate (R02362, EC 3.1.1.11). Catalysed by pectinesterase: SACTE_1311.
* D-Glucose 1-phosphate => UDP-glucose. UTP + D-Glucose 1-phosphate <=> Diphosphate + UDP-glucose (R00289, EC 2.7.7.9). Catalysed by UTP--glucose-1-phosphate uridylyltransferase: SACTE_2643.
* D-Mannonate <=> 2-Dehydro-3-deoxy-D-gluconate. D-Mannonate <=> 2-Dehydro-3-deoxy-D-gluconate + H2O (R05606, EC 4.2.1.8). Catalysed by mannonate dehydratase: SACTE_5140.
* L-Xylulose <=> L-Xylulose 1-phosphate. ATP + L-Xylulose <=> ADP + L-Xylulose 1-phosphate (R01902, EC 2.7.1.5). Catalysed by rhamnulokinase: SACTE_6448.
* L-Xylulose <=> L-Lyxose (R01906, EC 5.3.1.-). Catalysed by L-rhamnose isomerase / sugar isomerase: SACTE_6450.
* 2,5-Dioxopentanoate => 2-Oxoglutarate. 2,5-Dioxopentanoate + NAD+ + H2O <=> 2-Oxoglutarate + NADH + H+ (R11768, EC 1.2.1.-). Catalysed by alpha-ketoglutaric semialdehyde dehydrogenase: SACTE_6066.
* D-Xylose <=> D-Xylulose (R01432, EC 5.3.1.5). Catalysed by xylose isomerase: SACTE_5230, SACTE_5828.
* Xylitol => D-Xylose. Xylitol + Oxygen <=> D-Xylose + Hydrogen peroxide (R07152, EC 1.1.3.41). Catalysed by alditol oxidase: SACTE_6464.
* Pectate => 4-(4-Deoxy-alpha-D-gluc-4-enuronosyl)-D-galacturonate. Pectate <=> 4-(4-Deoxy-alpha-D-gluc-4-enuronosyl)-D-galacturonate + Pectate (R02361, EC 4.2.2.2). Catalysed by pectate lyase: SACTE_1302, SACTE_1312, SACTE_5978; pectate lyase: SACTE_1310.
* D-Ribulose 5-phosphate <=> D-Xylulose 5-phosphate (R01529, EC 5.1.3.1). Catalysed by ribulose-phosphate 3-epimerase: SACTE_0875.
* D-Ribitol 5-phosphate <=> D-Ribulose 5-phosphate. D-Ribitol 5-phosphate + NADP+ <=> D-Ribulose 5-phosphate + NADPH + H+ (R01525, EC 1.1.1.405). Catalysed by ribitol-5-phosphate 2-dehydrogenase (NADP+) / D-ribitol-5-phosphate cytidylyltransferase: SACTE_2009.
* D-Ribulose 1-phosphate <=> Glycerone phosphate + Glycolaldehyde (R12696, EC 4.1.2.17). Catalysed by L-fuculose-phosphate aldolase: SACTE_1271.
* D-Ribitol 5-phosphate <=> CDP-ribitol. CTP + D-Ribitol 5-phosphate <=> Diphosphate + CDP-ribitol (R02921, EC 2.7.7.40). Catalysed by ribitol-5-phosphate 2-dehydrogenase (NADP+) / D-ribitol-5-phosphate cytidylyltransferase: SACTE_2009.

Compounds on the reference map, across all species:
Pyruvate; 2-Oxoglutarate; UDP-glucose; D-Glucose 1-phosphate; Glycerone phosphate; Glycerol; UDP-glucuronate; D-Xylose; D-Glucuronate; D-Ribulose 5-phosphate; 2-Dehydro-3-deoxy-D-gluconate; D-Arabinose; D-Xylulose 5-phosphate; L-Arabinose; Glycolaldehyde; D-Ribulose; D-Xylulose; L-Xylulose; D-Galacturonate; Xylitol; 2,5-Dioxopentanoate; Pectate; Ribitol; D-Lyxose; D-Xylonate; L-Ribulose; D-Mannonate; L-Arabitol; D-Tagaturonate; 3-Dehydro-L-gulonate; Pectin; CDP-ribitol; L-Gulonate; D-Altronate; D-Fructuronate; D-Ribitol 5-phosphate; L-Ribulose 5-phosphate; L-Lyxose; D-Arabitol; D-Xylonolactone; Digalacturonate; L-Glyceraldehyde; D-Xylono-1,4-lactone; beta-D-Glucuronoside; L-Xylulose 5-phosphate; 2-Dehydro-3-deoxy-D-xylonate; 5-Dehydro-4-deoxy-D-glucuronate; (4S)-4,6-Dihydroxy-2,5-dioxohexanoate; (4R,5S)-4,5,6-Trihydroxy-2,3-dioxohexanoate; D-Glucuronate 1-phosphate; L-Xylonate; L-Lyxonate; 4-(4-Deoxy-alpha-D-gluc-4-enuronosyl)-D-galacturonate; L-Xylulose 1-phosphate; 3-Dehydro-L-gulonate 6-phosphate; L-Galactonate; 2-Dehydro-3-deoxy-L-galactonate; D-Ribulose 1-phosphate; 4-Deoxy-L-threo-hex-4-enopyranuronate

Name of this pathway: Pentose and glucuronate interconversions - Streptomyces sp. SirexAA-E
KEGG pathway ssx00040
Class: Metabolism > Carbohydrate metabolism

Related pathways:
* Glycolysis / Gluconeogenesis; Citrate cycle (TCA cycle); Pentose phosphate pathway; Galactose metabolism; Ascorbate and aldarate metabolism; Starch and sucrose metabolism; Amino sugar and nucleotide sugar metabolism; Glycerolipid metabolism; Inositol phosphate metabolism; Riboflavin metabolism
